One subsystem of AGORA2 Salmonella enterica subsp enterica serovar Enteritidis str 22510 1, a genome-scale metabolic model of Salmonella enterica subsp enterica serovar Enteritidis str 22510 1, version 2.01: 31 reactions and 33 genes.

- 2 isobutyryl-CoA(4-) + O2 -> 2 2-Methylprop-2-enoyl-CoA + 2 H2O in the cytosol. acyl-CoA dehydrogenase (Isobutiryl-CoA) (EC 1.3.8.1), encoded by SEEE5101_RS30420.
- FAD + isobutyryl-CoA(4-) <-> 2-Methylprop-2-enoyl-CoA + FADH2 in the cytosol. 2-Methylpropanoyl-coa[c]:(acceptor) 2,3-oxidoreductase (EC 1.3.8.1, 1.3.8.7, 1.3.99.12), encoded by SEEE5101_RS30100.
- (R)-2,3-Dihydroxy-3-methylbutanoate -> 3-methyl-2-oxobutanoate + H2O in the cytosol. dihydroxy-acid dehydratase (2,3-dihydroxy-3-methylbutanoate) (EC 4.2.1.9), encoded by 926037.3.173.peg or 926037.3.3828.peg.
- 3-Carboxy-3-hydroxy-4-methylpentanoate + CoA + H+ <-> 3-methyl-2-oxobutanoate + Acetyl-CoA + H2O in the cytosol. 3-methyl-2-oxobutanoate synthase (EC 2.3.3.13, 4.1.3.12), encoded by 926037.3.2031.peg.
- 2-Oxoglutarate + L-valine <-> 3-methyl-2-oxobutanoate + L-glutamate in the cytosol. Valine Transaminase (EC 2.6.1.42, 2.6.1.6), encoded by 926037.3.174_18.peg.
- Pyruvate + L-valine <-> 3-methyl-2-oxobutanoate + L-alanine in the cytosol. Valine-pyruvate aminotransferase, reversible (EC 2.6.1.66), encoded by 926037.3.3680.peg.
- 2-Oxoglutarate + L-isoleucine <-> 3-methyl-2-oxopentanoate + L-glutamate in the cytosol. Isoleucine Transaminase (EC 2.6.1.42), encoded by 926037.3.174_18.peg.
- 3-methyl-2-oxopentanoate + CoA + NAD+ -> 2-methylbutanoyl-CoA(4-) + CO2 + NADH in the cytosol. 2-oxoisovalerate dehydrogenase (acylating; 3-methyl-2-oxopentanoate) (EC 1.2.1.25), no gene assigned.
- 2-methylbutanoyl-CoA(4-) + FAD <-> 2-methylcrotonoyl-CoA(4-) + FADH2 in the cytosol. (S)-2-methylbutanoyl-coa[c]:acceptor 2,3-oxidoreductase (EC 1.3.8.1, 1.3.8.7, 1.3.99.12), encoded by SEEE5101_RS30100.
- 2 2-methylbutanoyl-CoA(4-) + O2 -> 2 2-methylcrotonoyl-CoA(4-) + 2 H2O in the cytosol. (S)-2-methylbutanoyl-CoA:oxygen 2,3-oxidoreductase (EC 1.3.8.1), encoded by SEEE5101_RS30420.
- 2-Oxoglutarate + L-leucine <-> 4-methyl-2-oxopentanoate + L-glutamate in the cytosol. Leucine Transaminase (EC 2.6.1.42, 2.6.1.6, 2.6.1.67), encoded by 926037.3.174_18.peg.
- 4-methyl-2-oxopentanoate + CoA + NAD+ <-> CO2 + Isovaleryl-CoA + NADH in the cytosol. 2-oxoisovalerate dehydrogenase (acylating; 4-methyl-2-oxopentaoate) (EC 1.2.1.25), no gene assigned.
- 3-hydroxy-2-methylpropanoate + NAD+ -> 2-methyl-3-oxopropanoate + H+ + NADH in the cytosol. 3 hydroxyisobutyrate dehydrogenase (EC 1.1.1.31), encoded by SEEE5101_RS24355 or SEEE5101_RS25215.
- D-erythro-3-Methylmalate + NAD+ -> 2-Oxobutanoate + CO2 + NADH in the cytosol. (2R,3S)-3-methylmalate:NAD+ oxidoreductase, encoded by 926037.3.2030.peg.
- 2-Oxobutanoate + Hydroxy ethyl Thiamin diphosphate <-> (S)-2-Aceto-2-hydroxybutanoate + Thiamine diphosphate in the cytosol. (S)-2-Aceto-2-hydroxybutanoate pyruvate-lyase (carboxylating) (EC 2.2.1.6), encoded by 926037.3.175_7.peg or 926037.3.176_6.peg or 926037.3.2033_6.peg or 926037.3.2034_7.peg or 926037.3.3550_6.peg or 926037.3.3551_7.peg.
- (S)-2-Aceto-2-hydroxybutanoate <-> (R)-3-Hydroxy-3-methyl-2-oxopentanoate in the cytosol. (S)-2-Aceto-2-hydroxybutanoate isomerase (EC 1.1.1.86, 5.4.99.3), encoded by SEEE5101_RS24700.
- (R)-2,3-Dihydroxy-3-methylpentanoate + NADP+ <-> (R)-3-Hydroxy-3-methyl-2-oxopentanoate + H+ + NADPH in the cytosol. (R)-2,3-Dihydroxy-3-methylpentanoate:NADP+ oxidoreductase (EC 1.1.1.86), encoded by SEEE5101_RS24700.
- (S)-2-Aceto-2-hydroxybutanoate + H+ + NADPH <-> (R)-2,3-Dihydroxy-3-methylpentanoate + NADP+ in the cytosol. ketol-acid reductoisomerase (2-Acetolactate) (EC 1.1.1.86), encoded by 926037.3.168.peg.
- (R)-2,3-Dihydroxy-3-methylpentanoate -> 3-methyl-2-oxopentanoate + H2O in the cytosol. Dihydroxy-acid dehydratase (2,3-dihydroxy-3-methylpentanoate) (EC 4.2.1.9), encoded by 926037.3.173.peg or 926037.3.3828.peg.
- H+ + Pyruvate + Thiamine diphosphate -> CO2 + Hydroxy ethyl Thiamin diphosphate in the cytosol. pyruvatethiamin diphosphate acetaldehydetransferase (EC 2.2.1.6), encoded by SEEE5101_RS25105 or ((SEEE5101_RS24740 or SEEE5101_RS40485 or SEEE5101_RS33335) and (SEEE5101_RS24735 or SEEE5101_RS33340 or SEEE5101_RS40490)) or SEEE5101_RS33525.
- (S)-2-Acetolactate + Thiamine diphosphate <-> Hydroxy ethyl Thiamin diphosphate + Pyruvate in the cytosol. 2-Acetolactate pyruvate-lyase (carboxylating) (EC 2.2.1.6), encoded by 926037.3.175_7.peg or 926037.3.176_6.peg or 926037.3.2033_6.peg or 926037.3.2034_7.peg or 926037.3.3550_6.peg or 926037.3.3551_7.peg.
- S-Acetyldihydrolipoamide + Thiamine diphosphate -> Hydroxy ethyl Thiamin diphosphate + lipoamide in the cytosol. Lipoamide synthase (EC 1.2.4.1), encoded by SEEE5101_RS33525.
- 3-Carboxy-2-hydroxy-4-methylpentanoate + NAD+ <-> 3-Carboxy-4-methyl-2-oxopentanoate + H+ + NADH in the cytosol. 3-isopropylmalate dehydrogenase (EC 1.1.1.85), encoded by 926037.3.2030.peg.
- 3-Carboxy-4-methyl-2-oxopentanoate + H+ -> 4-methyl-2-oxopentanoate + CO2 in the cytosol. 2-Oxo-4-methyl-3-carboxypentanoate decarboxylation (EC 1.1.1.85), no gene assigned.
- 3-Carboxy-2-hydroxy-4-methylpentanoate <-> 2-Isopropylmaleate + H2O in the cytosol. 3-isopropylmalate dehydratase (EC 4.2.1.33), encoded by 926037.3.1422_15.peg or 926037.3.1423_16.peg or 926037.3.2028_16.peg or 926037.3.2029_15.peg.
- 2-Isopropylmaleate + H2O <-> 3-Carboxy-3-hydroxy-4-methylpentanoate in the cytosol. 2-isopropylmalate hydratase (EC 4.2.1.33), encoded by 926037.3.1422_15.peg or 926037.3.1423_16.peg or 926037.3.2028_16.peg or 926037.3.2029_15.peg.
- (R)-2,3-Dihydroxy-3-methylbutanoate + NADP+ <-> (S)-2-Acetolactate + H+ + NADPH in the cytosol. ketol-acid reductoisomerase (2,3-dihydroxy-3-methylbutanoate) (EC 1.1.1.86), encoded by 926037.3.168.peg.
- (S)-2-Acetolactate <-> 2-Oxo-3-hydroxyisovalerate in the cytosol. (S)-2-Acetolactate isomerase (EC 5.4.99.3, 1.1.1.86), encoded by 926037.3.168.peg.
- (R)-2,3-Dihydroxy-3-methylbutanoate + NADP+ <-> 2-Oxo-3-hydroxyisovalerate + H+ + NADPH in the cytosol. ketol-acid reductoisomerase (2,3-dihydroxy-3-methylbutanoate) (EC 1.1.1.86), encoded by 926037.3.168.peg.
- 2-methylacetoacetyl-CoA(4-) + CoA -> Acetyl-CoA + Propanoyl-CoA in the cytosol. 2-Methylacetyl-CoA thiolase (EC 2.3.1.16), encoded by SEEE5101_RS25210 or SEEE5101_RS24360.
- CoA + NAD+ + Propanal -> H+ + NADH + Propanoyl-CoA in the cytosol. methylmalonate-semialdehyde dehydrogenase (propanol) (EC 1.2.1.27), encoded by SEEE5101_RS28145.

Subsystem: Valine, leucine, and isoleucine metabolism